Glycolysis/gluconeogenesis in Lactobacillus casei casei BL23
Subsystem of AGORA 1.03 Lactobacillus casei casei BL23, a genome-scale metabolic model of Lactobacillus casei casei BL23. It holds 31 reactions and 43 genes.

reaction | equation | compartment | EC | gene rule | PMID
6PHBG: 6-phospho-beta-glucosidase | H2O + Salicin 6-phosphate -> 2-(Hydroxymethyl)phenol + D-Glucose 6-phosphate | cytosol | 3.2.1.86 | 543734.4.peg.1186 or 543734.4.peg.1899 or 543734.4.peg.2253 or 543734.4.peg.492 | -
G6PI: alpha-D-Glucose 6-phosphate ketol-isomerase | D-Glucose 6-phosphate <-> beta-D-glucose 6-phosphate | cytosol | 5.1.3.15, 5.3.1.9 | 543734.4.peg.1209 | -
G6PI3: beta-D-Glucose 6-phosphate ketol-isomerase | beta-D-glucose 6-phosphate <-> D-Fructose 6-phosphate | cytosol | 5.3.1.9 | 543734.4.peg.1209 | -
PFK: Phosphofructokinase | ATP + D-Fructose 6-phosphate -> ADP + D-Fructose 1,6-bisphosphate + H+ | cytosol | 2.7.1.11 | 543734.4.peg.1490 | -
FBA: Fructose-Bisphosphate Aldolase | D-Fructose 1,6-bisphosphate <-> Dihydroxyacetone phosphate + Glyceraldehyde 3-phosphate | cytosol | 4.1.2.13 | 543734.4.peg.2817 or 543734.4.peg.2822 or 543734.4.peg.373 or 543734.4.peg.410 or 543734.4.peg.479 | -
TPI: Triose-Phosphate Isomerase | Dihydroxyacetone phosphate <-> Glyceraldehyde 3-phosphate | cytosol | 5.3.1.1 | 543734.4.peg.1048 | -
GAPD: Glyceraldehyde-3-Phosphate Dehydrogenase | Glyceraldehyde 3-phosphate + NAD+ + phosphate <-> 3-Phospho-D-glyceroyl phosphate + H+ + NADH | cytosol | 1.2.1.12, 1.2.1.59 | 543734.4.peg.1046 or 543734.4.peg.1524 | -
PGK: Phosphoglycerate Kinase | 3-Phospho-D-glycerate + ATP <-> 3-Phospho-D-glyceroyl phosphate + ADP | cytosol | 2.7.2.3 | 543734.4.peg.1047 | -
FBP: Fructose-Bisphosphatase | D-Fructose 1,6-bisphosphate + H2O -> D-Fructose 6-phosphate + phosphate | cytosol | 3.1.3.11 | 543734.4.peg.2099 | -
PGI: Glucose-6-Phosphate Isomerase | D-Glucose 6-phosphate <-> D-Fructose 6-phosphate | cytosol | 5.3.1.9 | 543734.4.peg.1209 | -
PGMT2: phosphoglucomutase | beta D-Glucose 1-phosphate <-> beta-D-glucose 6-phosphate | cytosol | - | 543734.4.peg.1061 | -
PGMT: Phosphoglucomutase | D-Glucose 1-phosphate <-> D-Glucose 6-phosphate | cytosol | 5.4.2.2, 5.4.2.5, 5.4.2.8 | - | -
6PHBG2: Salicin 6 phosphate glucohydrolase | H2O + Salicin 6-phosphate -> 2-(Hydroxymethyl)phenol + beta-D-glucose 6-phosphate | cytosol | - | 543734.4.peg.1186 or 543734.4.peg.1899 or 543734.4.peg.2253 or 543734.4.peg.492 | -
AB6PGH: Arbutin 6-phosphate glucohydrolase | Arbutin 6-phosphate + H2O -> D-Glucose 6-phosphate + Hydroquinone | cytosol | 3.2.1.86 | 543734.4.peg.1186 or 543734.4.peg.1899 or 543734.4.peg.2253 or 543734.4.peg.492 | -
AB6PGH2: Arbutin 6-phosphate glucohydrolase | Arbutin 6-phosphate + H2O -> beta-D-glucose 6-phosphate + Hydroquinone | cytosol | - | 543734.4.peg.1186 or 543734.4.peg.1899 or 543734.4.peg.2253 or 543734.4.peg.492 | -
ALCD2x: alcohol dehydrogenase (ethanol) | ethanol + NAD+ <-> acetaldehyde + H+ + NADH | cytosol | 1.1.1.1, 1.1.1.71 | 543734.4.peg.2290 or 543734.4.peg.489 or 543734.4.peg.734 or 543734.4.peg.752 or 543734.4.peg.801 | -
BGLA1: 6-phospho-beta-glucosidase | 6-Phospho-beta-D-glucosyl-(1,4)-D-glucose + H2O -> D-Glucose 6-phosphate + D-glucose | cytosol | - | 543734.4.peg.1186 or 543734.4.peg.1899 or 543734.4.peg.2253 or 543734.4.peg.492 | -
GALM1r: aldose 1-epimerase (glucose), reversible | beta D-glucose <-> D-glucose | cytosol | - | 543734.4.peg.1912 or 543734.4.peg.697 | -
HEX1: Hexokinase (D-Glucose:ATP) | ATP + D-glucose -> ADP + D-Glucose 6-phosphate + H+ | cytosol | 2.7.1.1, 2.7.1.2 | 543734.4.peg.1782 | -
ENO: Enolase | D-Glycerate 2-phosphate <-> H2O + Phosphoenolpyruvate | cytosol | 4.2.1.11 | 543734.4.peg.1049 or 543734.4.peg.2495 | -
PYK: Pyruvate Kinase | ADP + H+ + Phosphoenolpyruvate -> ATP + pyruvate | cytosol | 2.7.1.40 | 543734.4.peg.1491 | -
LDH_L: L-Lactate Dehydrogenase | (S)-lactate + NAD+ <-> H+ + NADH + pyruvate | cytosol | 1.1.1.27 | 543734.4.peg.1446 or 543734.4.peg.2583 or 543734.4.peg.2642 or 543734.4.peg.657 | -
PDHa: pyruvate dehydrogenase (lipoamide) | H+ + lipoamide + pyruvate -> S-Acetyldihydrolipoamide + CO2 | cytosol | 1.2.4.1 | - | -
PDHbr: pyruvate dehydrogenase (dihydrolipoamide) reversible | S-Acetyldihydrolipoamide + CoA <-> Acetyl-CoA + dihydrolipoamide | cytosol | 2.3.1.12, 2.3.1.168 | 543734.4.peg.1444 | -
PDHc: pyruvate dehydrogenase (dihydrolipoamide dehydrogenase) | dihydrolipoamide + NAD+ -> H+ + lipoamide + NADH | cytosol | - | 543734.4.peg.1445 or 543734.4.peg.1575 | -
PPDK: Pyruvate,phosphate dikinase. | ATP + phosphate + pyruvate -> AMP + H+ + Phosphoenolpyruvate + Diphosphate | cytosol | 2.7.9.1 | 543734.4.peg.2407 | -
FRUK: fructose-1-phosphate kinase | ATP + D-Fructose 1-phosphate -> ADP + D-Fructose 1,6-bisphosphate + H+ | cytosol | 2.7.1.56 | 543734.4.peg.1476 or 543734.4.peg.2694 | -
GLGC: glucose-1-phosphate adenylyltransferase | ATP + D-Glucose 1-phosphate + H+ -> ADP alpha-D-glucoside(2-) + Diphosphate | cytosol | 2.7.7.27 | 543734.4.peg.2093 and 543734.4.peg.2094 | -
HEXb: ATPD-glucose 6-phosphotransferase | ATP + beta D-glucose -> ADP + beta-D-glucose 6-phosphate + H+ | cytosol | - | 543734.4.peg.1782 | -
PFK_2: Phosphofructokinase | ATP + D-Tagatose 6-phosphate -> ADP + H+ + D-Tagatose 1,6-biphosphate | cytosol | 2.7.1.11, 2.7.1.144, 2.7.1.56 | 543734.4.peg.1490 or 543734.4.peg.2694 or 543734.4.peg.705 | -
PGM: Phosphoglycerate Mutase | D-Glycerate 2-phosphate <-> 3-Phospho-D-glycerate | cytosol | 5.4.2.1, 5.4.2.11, 5.4.2.12 | 543734.4.peg.2202 or 543734.4.peg.2409 | -